Triacylglycerol Degradation TG(20:0/18:3(6Z,9Z,12Z)/18:3(9Z,12Z,15Z)) (SMP0013539, PW014403)

Organism: Arabidopsis thaliana
Category: Metabolite Pathway / Metabolic

Description
In higher plants, the primary seed storage reserve is triacylglycerol rather than carbohydrates. Thus, triacylglycerol degradation is an important pathway from which plants obtain energy for growth. First, triacylglycerol lipase, an enzyme localized to the oil body (storage vacuole) membrane, catalyzes the conversion of a triglyceride into a 1,2-diglyceride. Second, the predicted enzyme diglyceride lipase (coloured orange in the image) is theorized to catalyze the conversion of a 1,2-diglyceride iinto a 2-acylglycerol. Third, a 2-acylglycerol is spontaneously converted into a 1-monoglyceride. Fourth, acylhydrolase catalyzes the conversion of a 1-monoglyceride into glycerol. Fifth, glycerol kinase catalyzes the conversion of glycerol into glycerol 3-phosphate. Sixth, glycerol-3-phosphate dehydrogenase (coloured dark green in the image), localized to the mitochondrial inner membrane, catalyzes the conversion of glycerol 3-phosphate into glycerone phosphate.

Proteins
glycerol kinase (NHO1, Q9M8L4); acylhydrolase (DSEL, O49523); glycerol 3-phosphate transporter (?, Z0Z000); glycerol-3-phosphate dehydrogenase (SDP6, Q9SS48); diglyceride lipase (?, Z0Z000); triacylglycerol lipase (SDP1, Q9LZA6)

Metabolites
Adenosine diphosphate; Adenosine triphosphate; Alpha-Linolenic acid; Arachidic acid; DG(20:0/18:3(6Z,9Z,12Z)/0:0); Gamma-Linolenic acid; Glycerol; Glycerol 3-phosphate; Glycerone phosphate; Hydrogen Ion; MG(0:0/18:3(6Z,9Z,12Z)/0:0); MG(18:3(6Z,9Z,12Z)/0:0/0:0); TG(20:0/18:3(6Z,9Z,12Z)/18:3(9Z,12Z,15Z)); Water; an electron-transfer quinone; electron-transfer quinol

Reactions
1. Water + TG(20:0/18:3(6Z,9Z,12Z)/18:3(9Z,12Z,15Z)) => Alpha-Linolenic acid + Hydrogen Ion + DG(20:0/18:3(6Z,9Z,12Z)/0:0); enzyme: triacylglycerol lipase (SDP1); EC 3.1.1.3
2. Water + DG(20:0/18:3(6Z,9Z,12Z)/0:0) => Arachidic acid + MG(0:0/18:3(6Z,9Z,12Z)/0:0) + Hydrogen Ion; enzyme: diglyceride lipase (?); EC 3.1.1.34/3.1.1.79
3. MG(0:0/18:3(6Z,9Z,12Z)/0:0) => MG(18:3(6Z,9Z,12Z)/0:0/0:0); spontaneous
4. Water + MG(18:3(6Z,9Z,12Z)/0:0/0:0) => Glycerol + Gamma-Linolenic acid + Hydrogen Ion; enzyme: acylhydrolase (DSEL); EC 3.1.1.23
5. Glycerol + Adenosine triphosphate <=> Adenosine diphosphate + Hydrogen Ion + Glycerol 3-phosphate; enzyme: glycerol kinase (NHO1); EC 2.7.1.30
6. Transport: Glycerol 3-phosphate [Cytosol] => Glycerol 3-phosphate [Mitochondrial Inner Membrane]; transporter: glycerol 3-phosphate transporter (?)
7. Glycerol 3-phosphate + an electron-transfer quinone => Glycerone phosphate + electron-transfer quinol; enzyme: glycerol-3-phosphate dehydrogenase (SDP6); EC 1.1.5.3

Linked pathways
diacylglycerol and triacylglycerol biosynthesis via TG(20:0/18:3(6Z,9Z,12Z)/18:3(9Z,12Z,15Z))

References
PMID 22303259, PMID 21477884, PMID 14756771, PMID 12586344, PMID 11130712, PMID 27862469, PMID 11130713